Phenylpropanoid biosynthesis in Escherichia coli FVEC1412
Subsystem of AGORA2 Escherichia coli FVEC1412, a genome-scale metabolic model of Escherichia coli FVEC1412, version 2.01. It holds 4 reactions and 2 genes.

1. Coniferyl aldehyde:NADP oxidoreductase (CALDHOR)
   Coniferaldehyde + H2O + NADP+ <=> Ferulate + 2 H+ + NADPH  (cytosol)
   Genes: ECGG_RS14150 or WP_001299679.1

2. Coniferyl aldehyde:NAD oxidoreductase (CALDOR)
   Coniferaldehyde + H2O + NAD+ <=> Ferulate + 2 H+ + NADH  (cytosol)
   Genes: ECGG_RS14150 or WP_001299679.1

3. sinapoyl aldehyde:NADP oxidoreductase (SALDOR)
   H2O + NADP+ + Sinapaldehyde <=> 2 H+ + NADPH + Sinapate  (cytosol)
   Genes: ECGG_RS14150 or WP_001299679.1

4. sinapoyl aldehyde:NAD oxidoreductase (SPLALDOR)
   H2O + NAD+ + Sinapaldehyde <=> 2 H+ + NADH + Sinapate  (cytosol)
   Genes: ECGG_RS14150 or WP_001299679.1